Folate biosynthesis in an organism or community that the file does not name
Subsystem of MEint1363 (celawson87/reverseEcology), a genome-scale metabolic model of an organism or community that the file does not name. It holds 3 reactions and 3 genes.
The model file names no subsystems; reactions are grouped by the subsystem or pathway that their identifiers have in BiGG, VMH, KEGG or MetaCyc, so a group may be only a fragment of its pathway.

- L-Glutamine + Chorismate ⇌ L-Glutamate + ADC in the cytosol. chorismate:L-glutamine aminotransferase (EC 2.6.1.85), encoded by MEint1363_CDS_1796 or MEint1363_CDS_1036 or MEint1363_CDS_1036.
- ATP + L-Glutamate + Tetrahydrofolate → ADP + Phosphate + H+ + THF-L-glutamate in the cytosol. Tetrahydrofolate:L-glutamate gamma-ligase (ADP-forming) (EC 6.3.2.17), encoded by MEint1363_CDS_1153 and MEint1363_CDS_1153.
- ATP + L-Glutamate + Dihydropteroate → ADP + Phosphate + H+ + Dihydrofolate in the cytosol. 7,8-dihydropteroate:L-glutamate ligase (ADP-forming) (EC 6.3.2.12, 6.3.2.17), encoded by MEint1363_CDS_1153 and MEint1363_CDS_1153.

Genes: MEint1363_CDS_1153, MEint1363_CDS_1796, MEint1363_CDS_1036